# Cardiolipin Biosynthesis CL(10:0/i-16:0/i-19:0/i-20:0) (SMP0181859, PW183551)

Organism: Homo sapiens
Category: Metabolite Pathway / Metabolic

## Summary
Cardiolipin (CL) is an important component of the inner mitochondrial membrane where it constitutes about 20% of the total lipid composition. It is essential for the optimal function of numerous enzymes that are involved in mitochondrial energy metabolism (Wikipedia). Cardiolipin biosynthesis occurs mainly in the mitochondria, but there also exists an alternative synthesis route for CDP-diacylglycerol that takes place in the endoplasmic reticulum. This second route may supplement this pathway. All membrane-localized enzymes are coloured dark green in the image. First, dihydroxyacetone phosphate (or glycerone phosphate) from glycolysis is used by the cytosolic enzyme glycerol-3-phosphate dehydrogenase [NAD(+)] to synthesize sn-glycerol 3-phosphate. Second, the mitochondrial outer membrane enzyme glycerol-3-phosphate acyltransferase esterifies an acyl-group to the sn-1 position of sn-glycerol 3-phosphate to form 1-acyl-sn-glycerol 3-phosphate (lysophosphatidic acid or LPA). Third, the enzyme 1-acyl-sn-glycerol-3-phosphate acyltransferase converts LPA into phosphatidic acid (PA or 1,2-diacyl-sn-glycerol 3-phosphate) by esterifying an acyl-group to the sn-2 position of the glycerol backbone. PA is then transferred to the inner mitochondrial membrane to continue cardiolipin synthesis. Fourth, magnesium-dependent phosphatidate cytidylyltransferase catalyzes the conversion of PA into CDP-diacylglycerol. Fifth, CDP-diacylglycerol--glycerol-3-phosphate 3-phosphatidyltransferase synthesizes phosphatidylglycerophosphate (PGP). Sixth, phosphatidylglycerophosphatase and protein-tyrosine phosphatase dephosphorylates PGP to form phosphatidylglycerol (PG). Last, cardiolipin synthase catalyzes the synthesis of cardiolipin by transferring a phosphatidyl group from a second CDP-diacylglycerol to PG. It requires a divalent metal cation cofactor.

## Proteins
Glycerol-3-phosphate dehydrogenase [NAD(+)], cytoplasmic (GPD1, P21695); 1-Acyl-sn-glycerol-3-phosphate acyltransferase epsilon (AGPAT5, Q9NUQ2); Phosphatidate cytidylyltransferase 2 (CDS2, O95674); CDP-diacylglycerol--glycerol-3-phosphate 3-phosphatidyltransferase, mitochondrial (PGS1, Q32NB8); Phosphatidylglycerophosphatase and protein-tyrosine phosphatase 1 (PTPMT1, Q8WUK0); Cardiolipin synthase (CRLS1, Q9UJA2); Glycerol-3-phosphate acyltransferase

## Genes in the diagram
GPAM

## Metabolites
CDP-DG(i-19:0/i-20:0); Coenzyme A; Cytidine monophosphate; Cytidine triphosphate; Decanoyl-CoA; Dihydroxyacetone phosphate; Glycerol 3-phosphate; Hydrogen Ion; Isohexadecanoyl-CoA; LysoPA(10:0/0:0); NAD; NADH; PA(10:0/i-16:0); PG(16:0/16:0); Phosphate; Pyrophosphate; Water

## Reactions among these elements
1. Dihydroxyacetone phosphate + NADH => Glycerol 3-phosphate + NAD; catalysed by Glycerol-3-phosphate dehydrogenase [NAD(+)], cytoplasmic (GPD1)
2. Decanoyl-CoA + Glycerol 3-phosphate => Coenzyme A + LysoPA(10:0/0:0); catalysed by Glycerol-3-phosphate acyltransferase (GPAM), glycerol-3-phosphate acyltransferase
3. LysoPA(10:0/0:0) + Isohexadecanoyl-CoA => Coenzyme A + PA(10:0/i-16:0); catalysed by 1-Acyl-sn-glycerol-3-phosphate acyltransferase epsilon

## References
PMID 16678169, PMID 21173190, PMID 22409430, PMID 18238778, PMID 16460752, PMID 24549054, PMID 7772607, PMID 14702039, PMID 17974005